Pathway: Metabolic pathways - Pempheris klunzingeri (part 1 of 11)
KEGG pathway pklu01100
Organism: Pempheris klunzingeri (Eukaryotes > Animals > Fishes > other Teleostei)
The steps and any description are KEGG's general ones. This genome's genes are matched to them by orthology.
Only part of this genome's gene assignments is listed here.
Class: Pathway map

Fatty acid biosynthesis, elongation (module M00083, complete in this genome)
(1) Acetyl-[acyl-carrier protein] + Malonyl-[acyl-carrier protein] <=> Acetoacetyl-[acp]. Acetyl-[acyl-carrier protein] + Malonyl-[acyl-carrier protein] <=> Acetoacetyl-[acp] + CO2 + Acyl-carrier protein (R04355, EC 2.3.1.179, 2.3.1.85). Catalysed by fatty acid synthase, animal type: fasn (139220090); 3-oxoacyl-[acyl-carrier-protein] synthase II: oxsm (139215874).
(2) Acetoacetyl-[acp] <=> (3R)-3-Hydroxybutanoyl-[acyl-carrier protein]. (3R)-3-Hydroxybutanoyl-[acyl-carrier protein] + NADP+ <=> Acetoacetyl-[acp] + NADPH + H+ (R04533, EC 2.3.1.85). Catalysed by fatty acid synthase, animal type: fasn.
(3) (3R)-3-Hydroxybutanoyl-[acyl-carrier protein] <=> But-2-enoyl-[acyl-carrier protein]. (3R)-3-Hydroxybutanoyl-[acyl-carrier protein] <=> But-2-enoyl-[acyl-carrier protein] + H2O (R04428, EC 2.3.1.85, 4.2.1.-). Catalysed by fatty acid synthase, animal type: fasn; 3-hydroxyacyl-thioester dehydratase, animal type: rpp14 (139214221).
(4) But-2-enoyl-[acyl-carrier protein] <=> Butyryl-[acp]. Butyryl-[acp] + NADP+ <=> But-2-enoyl-[acyl-carrier protein] + NADPH + H+ (R04430, EC 2.3.1.85, 1.3.1.-). Catalysed by fatty acid synthase, animal type: fasn; mitochondrial enoyl-[acyl-carrier protein] reductase / trans-2-enoyl-CoA reductase: mecr (139205234).
(5) Butyryl-[acp] + Malonyl-[acyl-carrier protein] <=> 3-Oxohexanoyl-[acp]. Butyryl-[acp] + Malonyl-[acyl-carrier protein] <=> 3-Oxohexanoyl-[acp] + CO2 + Acyl-carrier protein (R04952, EC 2.3.1.179, 2.3.1.85). Catalysed by fatty acid synthase, animal type: fasn; 3-oxoacyl-[acyl-carrier-protein] synthase II: oxsm.
(6) 3-Oxohexanoyl-[acp] <=> (3R)-3-Hydroxyhexanoyl-[acyl-carrier protein]. (3R)-3-Hydroxyhexanoyl-[acyl-carrier protein] + NADP+ <=> 3-Oxohexanoyl-[acp] + NADPH + H+ (R04953, EC 2.3.1.85). Catalysed by fatty acid synthase, animal type: fasn.
(7) (3R)-3-Hydroxyhexanoyl-[acyl-carrier protein] <=> trans-Hex-2-enoyl-[acp]. (3R)-3-Hydroxyhexanoyl-[acyl-carrier protein] <=> trans-Hex-2-enoyl-[acp] + H2O (R04954, EC 2.3.1.85, 4.2.1.-). Catalysed by fatty acid synthase, animal type: fasn; 3-hydroxyacyl-thioester dehydratase, animal type: rpp14.
(8) trans-Hex-2-enoyl-[acp] <=> Hexanoyl-[acp]. Hexanoyl-[acp] + NADP+ <=> trans-Hex-2-enoyl-[acp] + NADPH + H+ (R04956, EC 2.3.1.85, 1.3.1.-). Catalysed by fatty acid synthase, animal type: fasn; mitochondrial enoyl-[acyl-carrier protein] reductase / trans-2-enoyl-CoA reductase: mecr.
(9) Hexanoyl-[acp] + Malonyl-[acyl-carrier protein] <=> 3-Oxooctanoyl-[acp]. Hexanoyl-[acp] + Malonyl-[acyl-carrier protein] <=> 3-Oxooctanoyl-[acp] + CO2 + Acyl-carrier protein (R04957, EC 2.3.1.179, 2.3.1.85). Catalysed by fatty acid synthase, animal type: fasn; 3-oxoacyl-[acyl-carrier-protein] synthase II: oxsm.
(10) 3-Oxooctanoyl-[acp] <=> (3R)-3-Hydroxyoctanoyl-[acyl-carrier protein]. (3R)-3-Hydroxyoctanoyl-[acyl-carrier protein] + NADP+ <=> 3-Oxooctanoyl-[acp] + NADPH + H+ (R04536, EC 2.3.1.85). Catalysed by fatty acid synthase, animal type: fasn.
(11) (3R)-3-Hydroxyoctanoyl-[acyl-carrier protein] <=> trans-Oct-2-enoyl-[acp]. (3R)-3-Hydroxyoctanoyl-[acyl-carrier protein] <=> trans-Oct-2-enoyl-[acp] + H2O (R04537, EC 2.3.1.85, 4.2.1.-). Catalysed by fatty acid synthase, animal type: fasn; 3-hydroxyacyl-thioester dehydratase, animal type: rpp14.
(12) trans-Oct-2-enoyl-[acp] <=> Octanoyl-[acp]. Octanoyl-[acp] + NADP+ <=> trans-Oct-2-enoyl-[acp] + NADPH + H+ (R04959, EC 2.3.1.85, 1.3.1.-). Catalysed by fatty acid synthase, animal type: fasn; mitochondrial enoyl-[acyl-carrier protein] reductase / trans-2-enoyl-CoA reductase: mecr.
(13) Octanoyl-[acp] + Malonyl-[acyl-carrier protein] <=> 3-Oxodecanoyl-[acp]. Octanoyl-[acp] + Malonyl-[acyl-carrier protein] <=> 3-Oxodecanoyl-[acp] + CO2 + Acyl-carrier protein (R04960, EC 2.3.1.179, 2.3.1.85). Catalysed by fatty acid synthase, animal type: fasn; 3-oxoacyl-[acyl-carrier-protein] synthase II: oxsm.
(14) 3-Oxodecanoyl-[acp] <=> (3R)-3-Hydroxydecanoyl-[acyl-carrier protein]. (3R)-3-Hydroxydecanoyl-[acyl-carrier protein] + NADP+ <=> 3-Oxodecanoyl-[acp] + NADPH (R04534, EC 2.3.1.85). Catalysed by fatty acid synthase, animal type: fasn.
(15) (3R)-3-Hydroxydecanoyl-[acyl-carrier protein] <=> trans-Dec-2-enoyl-[acp]. (3R)-3-Hydroxydecanoyl-[acyl-carrier protein] <=> trans-Dec-2-enoyl-[acp] + H2O (R04535, EC 2.3.1.85, 4.2.1.-). Catalysed by fatty acid synthase, animal type: fasn; 3-hydroxyacyl-thioester dehydratase, animal type: rpp14.
(16) trans-Dec-2-enoyl-[acp] <=> Decanoyl-[acp]. Decanoyl-[acp] + NADP+ <=> trans-Dec-2-enoyl-[acp] + NADPH + H+ (R04962, EC 2.3.1.85, 1.3.1.-). Catalysed by fatty acid synthase, animal type: fasn; mitochondrial enoyl-[acyl-carrier protein] reductase / trans-2-enoyl-CoA reductase: mecr.
(17) Decanoyl-[acp] + Malonyl-[acyl-carrier protein] <=> 3-Oxododecanoyl-[acp]. Decanoyl-[acp] + Malonyl-[acyl-carrier protein] <=> 3-Oxododecanoyl-[acp] + CO2 + Acyl-carrier protein (R04963, EC 2.3.1.179, 2.3.1.85). Catalysed by fatty acid synthase, animal type: fasn; 3-oxoacyl-[acyl-carrier-protein] synthase II: oxsm.
(18) 3-Oxododecanoyl-[acp] <=> (3R)-3-Hydroxydodecanoyl-[acyl-carrier protein]. (3R)-3-Hydroxydodecanoyl-[acyl-carrier protein] + NADP+ <=> 3-Oxododecanoyl-[acp] + NADPH + H+ (R04964, EC 2.3.1.85). Catalysed by fatty acid synthase, animal type: fasn.
(19) (3R)-3-Hydroxydodecanoyl-[acyl-carrier protein] <=> trans-Dodec-2-enoyl-[acp]. (3R)-3-Hydroxydodecanoyl-[acyl-carrier protein] <=> trans-Dodec-2-enoyl-[acp] + H2O (R04965, EC 2.3.1.85, 4.2.1.-). Catalysed by fatty acid synthase, animal type: fasn; 3-hydroxyacyl-thioester dehydratase, animal type: rpp14.
(20) trans-Dodec-2-enoyl-[acp] <=> Dodecanoyl-[acyl-carrier protein]. Dodecanoyl-[acyl-carrier protein] + NADP+ <=> trans-Dodec-2-enoyl-[acp] + NADPH + H+ (R04725, EC 2.3.1.85, 1.3.1.-). Catalysed by fatty acid synthase, animal type: fasn; mitochondrial enoyl-[acyl-carrier protein] reductase / trans-2-enoyl-CoA reductase: mecr.
(21) Dodecanoyl-[acyl-carrier protein] + Malonyl-[acyl-carrier protein] <=> 3-Oxotetradecanoyl-[acp]. Dodecanoyl-[acyl-carrier protein] + Malonyl-[acyl-carrier protein] <=> 3-Oxotetradecanoyl-[acp] + CO2 + Acyl-carrier protein (R04726, EC 2.3.1.179, 2.3.1.85). Catalysed by fatty acid synthase, animal type: fasn; 3-oxoacyl-[acyl-carrier-protein] synthase II: oxsm.
(22) 3-Oxotetradecanoyl-[acp] <=> (3R)-3-Hydroxytetradecanoyl-[acyl-carrier protein]. (3R)-3-Hydroxytetradecanoyl-[acyl-carrier protein] + NADP+ <=> 3-Oxotetradecanoyl-[acp] + NADPH + H+ (R04566, EC 2.3.1.85). Catalysed by fatty acid synthase, animal type: fasn.
(23) (3R)-3-Hydroxytetradecanoyl-[acyl-carrier protein] <=> trans-Tetradec-2-enoyl-[acp]. (3R)-3-Hydroxytetradecanoyl-[acyl-carrier protein] <=> trans-Tetradec-2-enoyl-[acp] + H2O (R04568, EC 2.3.1.85, 4.2.1.-). Catalysed by fatty acid synthase, animal type: fasn; 3-hydroxyacyl-thioester dehydratase, animal type: rpp14.
(24) trans-Tetradec-2-enoyl-[acp] <=> Tetradecanoyl-[acp]. Tetradecanoyl-[acp] + NADP+ <=> trans-Tetradec-2-enoyl-[acp] + NADPH + H+ (R04967, EC 2.3.1.85, 1.3.1.-). Catalysed by fatty acid synthase, animal type: fasn; mitochondrial enoyl-[acyl-carrier protein] reductase / trans-2-enoyl-CoA reductase: mecr.
(25) Tetradecanoyl-[acp] + Malonyl-[acyl-carrier protein] <=> 3-Oxohexadecanoyl-[acp]. Tetradecanoyl-[acp] + Malonyl-[acyl-carrier protein] <=> 3-Oxohexadecanoyl-[acp] + CO2 + Acyl-carrier protein (R04968, EC 2.3.1.179, 2.3.1.85). Catalysed by fatty acid synthase, animal type: fasn; 3-oxoacyl-[acyl-carrier-protein] synthase II: oxsm.
(26) 3-Oxohexadecanoyl-[acp] <=> (3R)-3-Hydroxypalmitoyl-[acyl-carrier protein]. (3R)-3-Hydroxypalmitoyl-[acyl-carrier protein] + NADP+ <=> 3-Oxohexadecanoyl-[acp] + NADPH + H+ (R04543, EC 2.3.1.85). Catalysed by fatty acid synthase, animal type: fasn.
(27) (3R)-3-Hydroxypalmitoyl-[acyl-carrier protein] <=> trans-Hexadec-2-enoyl-[acp]. (3R)-3-Hydroxypalmitoyl-[acyl-carrier protein] <=> trans-Hexadec-2-enoyl-[acp] + H2O (R04544, EC 2.3.1.85, 4.2.1.-). Catalysed by fatty acid synthase, animal type: fasn; 3-hydroxyacyl-thioester dehydratase, animal type: rpp14.
(28) trans-Hexadec-2-enoyl-[acp] <=> Hexadecanoyl-[acp]. Hexadecanoyl-[acp] + NADP+ <=> trans-Hexadec-2-enoyl-[acp] + NADPH + H+ (R04970, EC 2.3.1.85, 1.3.1.-). Catalysed by fatty acid synthase, animal type: fasn; mitochondrial enoyl-[acyl-carrier protein] reductase / trans-2-enoyl-CoA reductase: mecr.

beta-Oxidation (module M00087, complete in this genome)
(1) Palmitoyl-CoA <=> trans-Hexadec-2-enoyl-CoA. Palmitoyl-CoA + FAD <=> trans-Hexadec-2-enoyl-CoA + FADH2 (R01279, EC 1.3.3.6, 1.3.8.7, 1.3.8.8, 1.3.8.9). Catalysed by acyl-CoA oxidase: acox3 (139222538), acox1 (139225675); acyl-CoA dehydrogenase: acadm (139214538); long-chain-acyl-CoA dehydrogenase: acadl (139223590); very long chain acyl-CoA dehydrogenase: acadvl (139222614).
(2) trans-Hexadec-2-enoyl-CoA <=> (S)-3-Hydroxyhexadecanoyl-CoA. (S)-3-Hydroxyhexadecanoyl-CoA <=> trans-Hexadec-2-enoyl-CoA + H2O (R04738, EC 4.2.1.17). Catalysed by enoyl-CoA hydratase: echs1 (139210788); enoyl-CoA hydratase / 3-hydroxyacyl-CoA dehydrogenase / 3,2-trans-enoyl-CoA isomerase: ehhadh (139208869); enoyl-CoA hydratase / long-chain 3-hydroxyacyl-CoA dehydrogenase: hadhab (139212008).
(3) (S)-3-Hydroxyhexadecanoyl-CoA <=> 3-Oxopalmitoyl-CoA. (S)-3-Hydroxyhexadecanoyl-CoA + NAD+ <=> 3-Oxopalmitoyl-CoA + NADH + H+ (R04737, EC 1.1.1.211, 1.1.1.35). Catalysed by 3-hydroxyacyl-CoA dehydrogenase: hadh (139198817); enoyl-CoA hydratase / 3-hydroxyacyl-CoA dehydrogenase / 3,2-trans-enoyl-CoA isomerase: ehhadh; enoyl-CoA hydratase / long-chain 3-hydroxyacyl-CoA dehydrogenase: hadhab.
(4) 3-Oxopalmitoyl-CoA <=> Tetradecanoyl-CoA + Acetyl-CoA. Tetradecanoyl-CoA + Acetyl-CoA <=> CoA + 3-Oxopalmitoyl-CoA (R03991, EC 2.3.1.16). Catalysed by acetyl-CoA acyltransferase 2: acaa2 (139203736); acetyl-CoA acyltransferase: hadhb (139218101); acetyl-CoA acyltransferase 1: acaa1 (139223605).
(5) Tetradecanoyl-CoA <=> trans-Tetradec-2-enoyl-CoA. Tetradecanoyl-CoA + FAD <=> trans-Tetradec-2-enoyl-CoA + FADH2 (R03990, EC 1.3.3.6, 1.3.8.7, 1.3.8.8, 1.3.8.9). Catalysed by acyl-CoA oxidase: acox3, acox1; acyl-CoA dehydrogenase: acadm; long-chain-acyl-CoA dehydrogenase: acadl; very long chain acyl-CoA dehydrogenase: acadvl.
(6) trans-Tetradec-2-enoyl-CoA <=> (S)-3-Hydroxytetradecanoyl-CoA. (S)-3-Hydroxytetradecanoyl-CoA <=> trans-Tetradec-2-enoyl-CoA + H2O (R04740, EC 4.2.1.17). Catalysed by enoyl-CoA hydratase: echs1; enoyl-CoA hydratase / 3-hydroxyacyl-CoA dehydrogenase / 3,2-trans-enoyl-CoA isomerase: ehhadh; enoyl-CoA hydratase / long-chain 3-hydroxyacyl-CoA dehydrogenase: hadhab.
(7) (S)-3-Hydroxytetradecanoyl-CoA <=> 3-Oxotetradecanoyl-CoA. (S)-3-Hydroxytetradecanoyl-CoA + NAD+ <=> 3-Oxotetradecanoyl-CoA + NADH (R04739, EC 1.1.1.211, 1.1.1.35). Catalysed by 3-hydroxyacyl-CoA dehydrogenase: hadh; enoyl-CoA hydratase / 3-hydroxyacyl-CoA dehydrogenase / 3,2-trans-enoyl-CoA isomerase: ehhadh; enoyl-CoA hydratase / long-chain 3-hydroxyacyl-CoA dehydrogenase: hadhab.
(8) 3-Oxotetradecanoyl-CoA <=> Lauroyl-CoA + Acetyl-CoA. Lauroyl-CoA + Acetyl-CoA <=> CoA + 3-Oxotetradecanoyl-CoA (R03858, EC 2.3.1.16). Catalysed by acetyl-CoA acyltransferase 2: acaa2; acetyl-CoA acyltransferase: hadhb; acetyl-CoA acyltransferase 1: acaa1.
(9) Lauroyl-CoA <=> 2-trans-Dodecenoyl-CoA. Lauroyl-CoA + FAD <=> 2-trans-Dodecenoyl-CoA + FADH2 (R03857, EC 1.3.3.6, 1.3.8.7, 1.3.8.8). Catalysed by acyl-CoA oxidase: acox3, acox1; acyl-CoA dehydrogenase: acadm; long-chain-acyl-CoA dehydrogenase: acadl.
(10) 2-trans-Dodecenoyl-CoA <=> (S)-3-Hydroxydodecanoyl-CoA. (S)-3-Hydroxydodecanoyl-CoA <=> 2-trans-Dodecenoyl-CoA + H2O (R04170, EC 4.2.1.17). Catalysed by enoyl-CoA hydratase: echs1; enoyl-CoA hydratase / 3-hydroxyacyl-CoA dehydrogenase / 3,2-trans-enoyl-CoA isomerase: ehhadh; enoyl-CoA hydratase / long-chain 3-hydroxyacyl-CoA dehydrogenase: hadhab.
(11) (S)-3-Hydroxydodecanoyl-CoA <=> 3-Oxododecanoyl-CoA. (S)-3-Hydroxydodecanoyl-CoA + NAD+ <=> 3-Oxododecanoyl-CoA + NADH + H+ (R04741, EC 1.1.1.211, 1.1.1.35). Catalysed by 3-hydroxyacyl-CoA dehydrogenase: hadh; enoyl-CoA hydratase / 3-hydroxyacyl-CoA dehydrogenase / 3,2-trans-enoyl-CoA isomerase: ehhadh; enoyl-CoA hydratase / long-chain 3-hydroxyacyl-CoA dehydrogenase: hadhab.
(12) 3-Oxododecanoyl-CoA <=> Decanoyl-CoA + Acetyl-CoA. Decanoyl-CoA + Acetyl-CoA <=> CoA + 3-Oxododecanoyl-CoA (R04742, EC 2.3.1.16). Catalysed by acetyl-CoA acyltransferase 2: acaa2; acetyl-CoA acyltransferase: hadhb; acetyl-CoA acyltransferase 1: acaa1.
(13) Decanoyl-CoA <=> trans-Dec-2-enoyl-CoA. Decanoyl-CoA + FAD <=> trans-Dec-2-enoyl-CoA + FADH2 (R04754, EC 1.3.3.6, 1.3.8.7, 1.3.8.8). Catalysed by acyl-CoA oxidase: acox3, acox1; acyl-CoA dehydrogenase: acadm; long-chain-acyl-CoA dehydrogenase: acadl.
(14) trans-Dec-2-enoyl-CoA <=> (S)-Hydroxydecanoyl-CoA. (S)-Hydroxydecanoyl-CoA <=> trans-Dec-2-enoyl-CoA + H2O (R04744, EC 4.2.1.17). Catalysed by enoyl-CoA hydratase: echs1; enoyl-CoA hydratase / 3-hydroxyacyl-CoA dehydrogenase / 3,2-trans-enoyl-CoA isomerase: ehhadh; enoyl-CoA hydratase / long-chain 3-hydroxyacyl-CoA dehydrogenase: hadhab.
(15) (S)-Hydroxydecanoyl-CoA <=> 3-Oxodecanoyl-CoA. (S)-Hydroxydecanoyl-CoA + NAD+ <=> 3-Oxodecanoyl-CoA + NADH + H+ (R04743, EC 1.1.1.211, 1.1.1.35). Catalysed by 3-hydroxyacyl-CoA dehydrogenase: hadh; enoyl-CoA hydratase / 3-hydroxyacyl-CoA dehydrogenase / 3,2-trans-enoyl-CoA isomerase: ehhadh; enoyl-CoA hydratase / long-chain 3-hydroxyacyl-CoA dehydrogenase: hadhab.
(16) 3-Oxodecanoyl-CoA <=> Octanoyl-CoA + Acetyl-CoA. Octanoyl-CoA + Acetyl-CoA <=> CoA + 3-Oxodecanoyl-CoA (R03778, EC 2.3.1.16). Catalysed by acetyl-CoA acyltransferase 2: acaa2; acetyl-CoA acyltransferase: hadhb; acetyl-CoA acyltransferase 1: acaa1.
(17) Octanoyl-CoA <=> trans-Oct-2-enoyl-CoA. Octanoyl-CoA + FAD <=> trans-Oct-2-enoyl-CoA + FADH2 (R03777, EC 1.3.3.6, 1.3.8.7, 1.3.8.8). Catalysed by acyl-CoA oxidase: acox3, acox1; acyl-CoA dehydrogenase: acadm; long-chain-acyl-CoA dehydrogenase: acadl.
(18) trans-Oct-2-enoyl-CoA <=> (S)-3-Hydroxyoctanoyl-CoA. (S)-3-Hydroxyoctanoyl-CoA <=> trans-Oct-2-enoyl-CoA + H2O (R04746, EC 4.2.1.17). Catalysed by enoyl-CoA hydratase: echs1; enoyl-CoA hydratase / 3-hydroxyacyl-CoA dehydrogenase / 3,2-trans-enoyl-CoA isomerase: ehhadh; enoyl-CoA hydratase / long-chain 3-hydroxyacyl-CoA dehydrogenase: hadhab.
(19) (S)-3-Hydroxyoctanoyl-CoA <=> 3-Oxooctanoyl-CoA. (S)-3-Hydroxyoctanoyl-CoA + NAD+ <=> 3-Oxooctanoyl-CoA + NADH + H+ (R04745, EC 1.1.1.211, 1.1.1.35). Catalysed by 3-hydroxyacyl-CoA dehydrogenase: hadh; enoyl-CoA hydratase / 3-hydroxyacyl-CoA dehydrogenase / 3,2-trans-enoyl-CoA isomerase: ehhadh; enoyl-CoA hydratase / long-chain 3-hydroxyacyl-CoA dehydrogenase: hadhab.
(20) 3-Oxooctanoyl-CoA <=> Hexanoyl-CoA + Acetyl-CoA. Hexanoyl-CoA + Acetyl-CoA <=> CoA + 3-Oxooctanoyl-CoA (R04747, EC 2.3.1.16). Catalysed by acetyl-CoA acyltransferase 2: acaa2; acetyl-CoA acyltransferase: hadhb; acetyl-CoA acyltransferase 1: acaa1.
(21) Hexanoyl-CoA <=> trans-Hex-2-enoyl-CoA. Hexanoyl-CoA + FAD <=> trans-Hex-2-enoyl-CoA + FADH2 (R04751, EC 1.3.3.6, 1.3.8.1, 1.3.8.5, 1.3.8.7, 1.3.8.8). Catalysed by acyl-CoA oxidase: acox3, acox1; butyryl-CoA dehydrogenase: acads (139218441); acyl-CoA dehydrogenase: acadm; long-chain-acyl-CoA dehydrogenase: acadl; short-chain 2-methylacyl-CoA dehydrogenase: acadsb (139219696).
(22) trans-Hex-2-enoyl-CoA <=> (S)-Hydroxyhexanoyl-CoA. (S)-Hydroxyhexanoyl-CoA <=> trans-Hex-2-enoyl-CoA + H2O (R04749, EC 4.2.1.17). Catalysed by enoyl-CoA hydratase: echs1; enoyl-CoA hydratase / 3-hydroxyacyl-CoA dehydrogenase / 3,2-trans-enoyl-CoA isomerase: ehhadh; enoyl-CoA hydratase / long-chain 3-hydroxyacyl-CoA dehydrogenase: hadhab.
(23) (S)-Hydroxyhexanoyl-CoA <=> 3-Oxohexanoyl-CoA. (S)-Hydroxyhexanoyl-CoA + NAD+ <=> 3-Oxohexanoyl-CoA + NADH + H+ (R04748, EC 1.1.1.211, 1.1.1.35). Catalysed by 3-hydroxyacyl-CoA dehydrogenase: hadh; enoyl-CoA hydratase / 3-hydroxyacyl-CoA dehydrogenase / 3,2-trans-enoyl-CoA isomerase: ehhadh; enoyl-CoA hydratase / long-chain 3-hydroxyacyl-CoA dehydrogenase: hadhab.
(24) 3-Oxohexanoyl-CoA <=> Butanoyl-CoA + Acetyl-CoA. Acetyl-CoA + Butanoyl-CoA <=> CoA + 3-Oxohexanoyl-CoA (R01177, EC 2.3.1.16, 2.3.1.9). Catalysed by acetyl-CoA C-acetyltransferase: acat1 (139213490), acat2 (139217579); acetyl-CoA acyltransferase 2: acaa2; acetyl-CoA acyltransferase: hadhb; acetyl-CoA acyltransferase 1: acaa1.
(25) Butanoyl-CoA <=> Crotonoyl-CoA. Butanoyl-CoA + FAD <=> FADH2 + Crotonoyl-CoA (R01175, EC 1.3.3.6, 1.3.8.1, 1.3.8.7). Catalysed by acyl-CoA oxidase: acox3, acox1; butyryl-CoA dehydrogenase: acads; acyl-CoA dehydrogenase: acadm; short-chain 2-methylacyl-CoA dehydrogenase: acadsb.
(26) Crotonoyl-CoA <=> (S)-3-Hydroxybutanoyl-CoA. (S)-3-Hydroxybutanoyl-CoA <=> Crotonoyl-CoA + H2O (R03026, EC 4.2.1.17). Catalysed by enoyl-CoA hydratase: echs1; enoyl-CoA hydratase / 3-hydroxyacyl-CoA dehydrogenase / 3,2-trans-enoyl-CoA isomerase: ehhadh; enoyl-CoA hydratase / long-chain 3-hydroxyacyl-CoA dehydrogenase: hadhab.
(27) (S)-3-Hydroxybutanoyl-CoA <=> Acetoacetyl-CoA. (S)-3-Hydroxybutanoyl-CoA + NAD+ <=> Acetoacetyl-CoA + NADH + H+ (R01975, EC 1.1.1.35). Catalysed by 3-hydroxyacyl-CoA dehydrogenase: hadh; enoyl-CoA hydratase / 3-hydroxyacyl-CoA dehydrogenase / 3,2-trans-enoyl-CoA isomerase: ehhadh.
(28) Acetoacetyl-CoA <=> Acetyl-CoA. 2 Acetyl-CoA <=> CoA + Acetoacetyl-CoA (R00238, EC 2.3.1.16, 2.3.1.9). Catalysed by acetyl-CoA C-acetyltransferase: acat1, acat2; acetyl-CoA acyltransferase 2: acaa2; acetyl-CoA acyltransferase: hadhb; acetyl-CoA acyltransferase 1: acaa1.

Fatty acid elongation in mitochondria (module M00085, complete in this genome)
(1) Acyl-CoA + Acetyl-CoA => 3-Oxoacyl-CoA. Acyl-CoA + Acetyl-CoA <=> CoA + 3-Oxoacyl-CoA (R00391, EC 2.3.1.16). Catalysed by acetyl-CoA acyltransferase 2: acaa2; acetyl-CoA acyltransferase: hadhb.
(2) 3-Oxoacyl-CoA => (3S)-3-Hydroxyacyl-CoA. (3S)-3-Hydroxyacyl-CoA + NAD+ <=> 3-Oxoacyl-CoA + NADH + H+ (R01778, EC 1.1.1.211, 1.1.1.35). Catalysed by 3-hydroxyacyl-CoA dehydrogenase: hadh; enoyl-CoA hydratase / long-chain 3-hydroxyacyl-CoA dehydrogenase: hadhab.
(3) (3S)-3-Hydroxyacyl-CoA => trans-2,3-Dehydroacyl-CoA. (3S)-3-Hydroxyacyl-CoA <=> trans-2,3-Dehydroacyl-CoA + H2O (R02685, EC 4.2.1.17). Catalysed by enoyl-CoA hydratase: echs1; enoyl-CoA hydratase / long-chain 3-hydroxyacyl-CoA dehydrogenase: hadhab.
(4) trans-2,3-Dehydroacyl-CoA => Acyl-CoA. Acyl-CoA + NADP+ <=> trans-2,3-Dehydroacyl-CoA + NADPH + H+ (R07162, EC 1.3.1.38). Catalysed by mitochondrial enoyl-[acyl-carrier protein] reductase / trans-2-enoyl-CoA reductase: mecr.
(5) From the substrate of step 1: Butanoyl-CoA + Acetyl-CoA <=> 3-Oxohexanoyl-CoA. Reaction R01177 (acat1, acat2, acaa2, hadhb, acaa1), as in step 24 of module M00087.
(6) 3-Oxohexanoyl-CoA <=> (S)-Hydroxyhexanoyl-CoA. Reaction R04748 (hadh, ehhadh, hadhab), as in step 23 of module M00087.
(7) (S)-Hydroxyhexanoyl-CoA <=> trans-Hex-2-enoyl-CoA. Reaction R04749 (echs1, ehhadh, hadhab), as in step 22 of module M00087.
(8) trans-Hex-2-enoyl-CoA <=> Hexanoyl-CoA. trans-Hex-2-enoyl-CoA + NADPH + H+ <=> Hexanoyl-CoA + NADP+ (R06985, EC 1.3.1.38). Catalysed by mitochondrial enoyl-[acyl-carrier protein] reductase / trans-2-enoyl-CoA reductase: mecr.
(9) Hexanoyl-CoA + Acetyl-CoA <=> 3-Oxooctanoyl-CoA. Reaction R04747 (acaa2, hadhb, acaa1), as in step 20 of module M00087.
(10) 3-Oxooctanoyl-CoA <=> (S)-3-Hydroxyoctanoyl-CoA. Reaction R04745 (hadh, ehhadh, hadhab), as in step 19 of module M00087.
(11) (S)-3-Hydroxyoctanoyl-CoA <=> trans-Oct-2-enoyl-CoA. Reaction R04746 (echs1, ehhadh, hadhab), as in step 18 of module M00087.
(12) trans-Oct-2-enoyl-CoA <=> Octanoyl-CoA. Octanoyl-CoA + NADP+ <=> trans-Oct-2-enoyl-CoA + NADPH + H+ (R03776, EC 1.3.1.38). Catalysed by mitochondrial enoyl-[acyl-carrier protein] reductase / trans-2-enoyl-CoA reductase: mecr.
(13) Octanoyl-CoA + Acetyl-CoA <=> 3-Oxodecanoyl-CoA. Reaction R03778 (acaa2, hadhb, acaa1), as in step 16 of module M00087.
(14) 3-Oxodecanoyl-CoA <=> (S)-Hydroxydecanoyl-CoA. Reaction R04743 (hadh, ehhadh, hadhab), as in step 15 of module M00087.
(15) (S)-Hydroxydecanoyl-CoA <=> trans-Dec-2-enoyl-CoA. Reaction R04744 (echs1, ehhadh, hadhab), as in step 14 of module M00087.
(16) trans-Dec-2-enoyl-CoA <=> Decanoyl-CoA. Decanoyl-CoA + NADP+ <=> trans-Dec-2-enoyl-CoA + NADPH + H+ (R04753, EC 1.3.1.38). Catalysed by mitochondrial enoyl-[acyl-carrier protein] reductase / trans-2-enoyl-CoA reductase: mecr.
(17) Decanoyl-CoA + Acetyl-CoA <=> 3-Oxododecanoyl-CoA. Reaction R04742 (acaa2, hadhb, acaa1), as in step 12 of module M00087.
(18) 3-Oxododecanoyl-CoA <=> (S)-3-Hydroxydodecanoyl-CoA. Reaction R04741 (hadh, ehhadh, hadhab), as in step 11 of module M00087.
(19) (S)-3-Hydroxydodecanoyl-CoA <=> 2-trans-Dodecenoyl-CoA. Reaction R04170 (echs1, ehhadh, hadhab), as in step 10 of module M00087.
(20) 2-trans-Dodecenoyl-CoA <=> Lauroyl-CoA. Lauroyl-CoA + NADP+ <=> 2-trans-Dodecenoyl-CoA + NADPH + H+ (R03856, EC 1.3.1.38). Catalysed by mitochondrial enoyl-[acyl-carrier protein] reductase / trans-2-enoyl-CoA reductase: mecr.
(21) Lauroyl-CoA + Acetyl-CoA <=> 3-Oxotetradecanoyl-CoA. Reaction R03858 (acaa2, hadhb, acaa1), as in step 8 of module M00087.
(22) 3-Oxotetradecanoyl-CoA <=> (S)-3-Hydroxytetradecanoyl-CoA. Reaction R04739 (hadh, ehhadh, hadhab), as in step 7 of module M00087.
(23) (S)-3-Hydroxytetradecanoyl-CoA <=> trans-Tetradec-2-enoyl-CoA. Reaction R04740 (echs1, ehhadh, hadhab), as in step 6 of module M00087.
(24) trans-Tetradec-2-enoyl-CoA <=> Tetradecanoyl-CoA. Tetradecanoyl-CoA + NADP+ <=> trans-Tetradec-2-enoyl-CoA + NADPH + H+ (R03989, EC 1.3.1.38). Catalysed by mitochondrial enoyl-[acyl-carrier protein] reductase / trans-2-enoyl-CoA reductase: mecr.
(25) Tetradecanoyl-CoA + Acetyl-CoA <=> 3-Oxopalmitoyl-CoA. Reaction R03991 (acaa2, hadhb, acaa1), as in step 4 of module M00087.
(26) 3-Oxopalmitoyl-CoA <=> (S)-3-Hydroxyhexadecanoyl-CoA. Reaction R04737 (hadh, ehhadh, hadhab), as in step 3 of module M00087.
(27) (S)-3-Hydroxyhexadecanoyl-CoA <=> trans-Hexadec-2-enoyl-CoA. Reaction R04738 (echs1, ehhadh, hadhab), as in step 2 of module M00087.
(28) trans-Hexadec-2-enoyl-CoA <=> Palmitoyl-CoA. Palmitoyl-CoA + NADP+ <=> trans-Hexadec-2-enoyl-CoA + NADPH + H+ (R01278, EC 1.3.1.38). Catalysed by mitochondrial enoyl-[acyl-carrier protein] reductase / trans-2-enoyl-CoA reductase: mecr.

N-glycan precursor biosynthesis (module M00055, complete in this genome)
(1) Dolichyl phosphate <=> N-Acetyl-D-glucosaminyldiphosphodolichol. Reaction R05969.
(2) N-Acetyl-D-glucosaminyldiphosphodolichol <=> N,N'-Chitobiosyldiphosphodolichol. UDP-N-acetyl-D-glucosamine + N-Acetyl-D-glucosaminyldiphosphodolichol <=> UDP + N,N'-Chitobiosyldiphosphodolichol (R05970, EC 2.4.1.141). Catalysed by beta-1,4-N-acetylglucosaminyltransferase: alg13 (139199295), 139207370; beta-1,4-N-acetylglucosaminyltransferase: alg14 (139221209).
(3) N,N'-Chitobiosyldiphosphodolichol <=> (GlcNAc)2 (Man)1 (PP-Dol)1. GDP-D-mannose + N,N'-Chitobiosyldiphosphodolichol <=> GDP + G00003 (R05972, EC 2.4.1.142). Catalysed by beta-1,4-mannosyltransferase: alg1 (139216554).
(4) (GlcNAc)2 (Man)1 (PP-Dol)1 <=> (GlcNAc)2 (Man)2 (PP-Dol)1. GDP-D-mannose + G00003 <=> GDP + G00004 (R05973, EC 2.4.1.132). Catalysed by alpha-1,3/alpha-1,6-mannosyltransferase: alg2 (139205835).
(5) (GlcNAc)2 (Man)2 (PP-Dol)1 <=> (GlcNAc)2 (Man)3 (PP-Dol)1. GDP-D-mannose + G00004 <=> GDP + G00005 (R06238, EC 2.4.1.257). Catalysed by alpha-1,3/alpha-1,6-mannosyltransferase: alg2.
(6) (GlcNAc)2 (Man)3 (PP-Dol)1 <=> (GlcNAc)2 (Man)4 (PP-Dol)1. G00005 + GDP-D-mannose <=> G10526 + GDP (R06127, EC 2.4.1.131). Catalysed by alpha-1,2-mannosyltransferase: 139208937, alg11 (139223709).
(7) (GlcNAc)2 (Man)4 (PP-Dol)1 <=> (GlcNAc)2 (Man)5 (PP-Dol)1. G10526 + GDP-D-mannose <=> G00006 + GDP (R06128, EC 2.4.1.131). Catalysed by alpha-1,2-mannosyltransferase: 139208937, alg11.
(8) (GlcNAc)2 (Man)5 (PP-Dol)1 <=> (GlcNAc)2 (Man)6 (PP-Dol)1. Dolichyl phosphate D-mannose + G00006 <=> Dolichyl phosphate + G10595 (R06258, EC 2.4.1.258). Catalysed by alpha-1,3-mannosyltransferase: alg3 (139213973).
(9) (GlcNAc)2 (Man)6 (PP-Dol)1 <=> (GlcNAc)2 (Man)7 (PP-Dol)1. Dolichyl phosphate D-mannose + G10595 <=> Dolichyl phosphate + G10596 (R06259, EC 2.4.1.259). Catalysed by alpha-1,2-mannosyltransferase: alg9 (139213116).
(10) (GlcNAc)2 (Man)7 (PP-Dol)1 <=> (GlcNAc)2 (Man)8 (PP-Dol)1. Dolichyl phosphate D-mannose + G10596 <=> Dolichyl phosphate + G10597 (R06260, EC 2.4.1.260). Catalysed by alpha-1,6-mannosyltransferase: alg12 (139221842).
(11) (GlcNAc)2 (Man)8 (PP-Dol)1 <=> (GlcNAc)2 (Man)9 (PP-Dol)1. Dolichyl phosphate D-mannose + G10597 <=> Dolichyl phosphate + G00007 (R06261, EC 2.4.1.261). Catalysed by alpha-1,2-mannosyltransferase: alg9.
(12) From the substrate of step 1: Dolichyl phosphate <=> Dolichyl beta-D-glucosyl phosphate. UDP-glucose + Dolichyl phosphate <=> UDP + Dolichyl beta-D-glucosyl phosphate (R01005, EC 2.4.1.117). Catalysed by dolichyl-phosphate beta-glucosyltransferase: alg5 (139212944).
(13) Dolichyl beta-D-glucosyl phosphate + (GlcNAc)2 (Man)9 (PP-Dol)1 <=> (Glc)1 (GlcNAc)2 (Man)9 (PP-Dol)1. Dolichyl D-glucosyl phosphate + G00007 <=> Dolichyl phosphate + G10598 (R06262, EC 2.4.1.267). Catalysed by alpha-1,3-glucosyltransferase: alg6 (139202900).
(14) (Glc)1 (GlcNAc)2 (Man)9 (PP-Dol)1 <=> (Glc)2 (GlcNAc)2 (Man)9 (PP-Dol)1. Dolichyl D-glucosyl phosphate + G10598 <=> Dolichyl phosphate + G10599 (R06263, EC 2.4.1.265). Catalysed by alpha-1,3-glucosyltransferase: alg8 (139212959).
(15) (Glc)2 (GlcNAc)2 (Man)9 (PP-Dol)1 <=> (Glc)3 (GlcNAc)2 (Man)9 (PP-Dol)1. Dolichyl D-glucosyl phosphate + G10599 <=> Dolichyl phosphate + G00008 (R06264, EC 2.4.1.256). Catalysed by alpha-1,2-glucosyltransferase: alg10 (139221989).

Citrate cycle (TCA cycle, Krebs cycle) (module M00009, complete in this genome)
(1) Acetyl-CoA + Oxaloacetate <=> Citrate. Citrate + CoA <=> Acetyl-CoA + H2O + Oxaloacetate (R00351, EC 2.3.3.1). Catalysed by citrate synthase: cs (139209455).
(2) Citrate <=> Isocitrate. Citrate <=> cis-Aconitate + H2O (R01325, EC 4.2.1.3). Catalysed by aconitate hydratase: 139216520, aco2 (139219784), aco1 (139222843). Then: Isocitrate <=> cis-Aconitate + H2O (R01900, EC 4.2.1.3). Catalysed by aconitate hydratase: 139216520, aco2, aco1. Alternatively: Citrate <=> Isocitrate (R01324, EC 4.2.1.3). Catalysed by aconitate hydratase: 139216520, aco2, aco1.
(3) Isocitrate <=> 2-Oxoglutarate. Isocitrate + NADP+ <=> Oxalosuccinate + NADPH + H+ (R01899, EC 1.1.1.42). Catalysed by isocitrate dehydrogenase: 139199253, idh2 (139201288), idh1 (139208758). Then: Oxalosuccinate <=> 2-Oxoglutarate + CO2 (R00268, EC 1.1.1.42). Catalysed by isocitrate dehydrogenase: 139199253, idh2, idh1. Alternatively: Isocitrate + NADP+ <=> 2-Oxoglutarate + CO2 + NADPH + H+ (R00267, EC 1.1.1.42). Catalysed by isocitrate dehydrogenase: 139199253, idh2, idh1.
(4) 2-Oxoglutarate + Enzyme N6-(lipoyl)lysine => [Dihydrolipoyllysine-residue succinyltransferase] S-succinyldihydrolipoyllysine. 2-Oxoglutarate + Thiamin diphosphate <=> 3-Carboxy-1-hydroxypropyl-ThPP + CO2 (R00621, EC 1.2.4.2). Catalysed by 2-oxoglutarate dehydrogenase E1 component: ogdha (139203427), ogdhl (139210484), ogdhb (139218700). Then: 3-Carboxy-1-hydroxypropyl-ThPP + Enzyme N6-(lipoyl)lysine <=> [Dihydrolipoyllysine-residue succinyltransferase] S-succinyldihydrolipoyllysine + Thiamin diphosphate (R03316, EC 1.2.4.2). Catalysed by 2-oxoglutarate dehydrogenase E1 component: ogdha, ogdhl, ogdhb. Alternatively: 2-Oxoglutarate + Enzyme N6-(lipoyl)lysine <=> [Dihydrolipoyllysine-residue succinyltransferase] S-succinyldihydrolipoyllysine + CO2 (R01700, EC 1.2.4.2). Catalysed by 2-oxoglutarate dehydrogenase E1 component: ogdha, ogdhl, ogdhb.
(5) [Dihydrolipoyllysine-residue succinyltransferase] S-succinyldihydrolipoyllysine => Succinyl-CoA + Enzyme N6-(dihydrolipoyl)lysine. Succinyl-CoA + Enzyme N6-(dihydrolipoyl)lysine <=> CoA + [Dihydrolipoyllysine-residue succinyltransferase] S-succinyldihydrolipoyllysine (R02570, EC 2.3.1.61). Catalysed by 2-oxoglutarate dehydrogenase E2 component (dihydrolipoamide succinyltransferase): dlst (139212070), 139218207.
(6) Enzyme N6-(dihydrolipoyl)lysine <=> Enzyme N6-(lipoyl)lysine. Enzyme N6-(dihydrolipoyl)lysine + NAD+ <=> Enzyme N6-(lipoyl)lysine + NADH + H+ (R07618, EC 1.8.1.4). Catalysed by dihydrolipoyl dehydrogenase: dldh (139201743).
(7) Succinyl-CoA <=> Succinate. GTP + Succinate + CoA <=> GDP + Orthophosphate + Succinyl-CoA (R00432, EC 6.2.1.4). Catalysed by succinyl-CoA synthetase alpha subunit: suclg1 (139198578), 139225257; succinyl-CoA synthetase beta subunit: sucla2 (139208795), suclg2 (139211884). Alternatively: ITP + Succinate + CoA <=> IDP + Orthophosphate + Succinyl-CoA (R00727, EC 6.2.1.4). Catalysed by succinyl-CoA synthetase alpha subunit: suclg1, 139225257; succinyl-CoA synthetase beta subunit: sucla2, suclg2.
(8) Succinate <=> Fumarate. Quinone + Succinate <=> Hydroquinone + Fumarate (R02164, EC 1.3.5.1). Catalysed by succinate dehydrogenase (ubiquinone) flavoprotein subunit: sdha (139204657); succinate dehydrogenase (ubiquinone) iron-sulfur subunit: 139209733, sdhb (139212140); succinate dehydrogenase (ubiquinone) cytochrome b560 subunit: sdhc (139214138); succinate dehydrogenase (ubiquinone) membrane anchor subunit: sdhda (139200508).
(9) Fumarate <=> (S)-Malate. (S)-Malate <=> Fumarate + H2O (R01082, EC 4.2.1.2). Catalysed by fumarate hydratase, class II: fh (139202728).
(10) (S)-Malate <=> Oxaloacetate. (S)-Malate + NAD+ <=> Oxaloacetate + NADH + H+ (R00342, EC 1.1.1.37). Catalysed by malate dehydrogenase: mdh1ab (139210872), 139223714; malate dehydrogenase: mdh2 (139204928).

Glycolysis (Embden-Meyerhof pathway), glucose => pyruvate (module M00001, complete in this genome)
(1) alpha-D-Glucose <=> alpha-D-Glucose 6-phosphate. ATP + alpha-D-Glucose <=> ADP + alpha-D-Glucose 6-phosphate (R01786, EC 2.7.1.2). Catalysed by glucokinase: gck (139203729). Alternatively: alpha-D-Glucose + ADP <=> alpha-D-Glucose 6-phosphate + AMP (R09085, EC 2.7.1.147). Catalysed by ADP-dependent glucokinase: adpgk2 (139200020), adpgk (139200963).
(2) alpha-D-Glucose 6-phosphate <=> D-Fructose 6-phosphate (R13199, EC 5.3.1.9). Catalysed by glucose-6-phosphate isomerase: gpia (139201125), gpib (139223951).
(3) D-Fructose 6-phosphate <=> D-Fructose 1,6-bisphosphate. ATP + D-Fructose 6-phosphate <=> ADP + D-Fructose 1,6-bisphosphate (R00756, EC 2.7.1.11). Catalysed by 6-phosphofructokinase 1: pfkla (139208125), pfkmb (139208801), pfkma (139209539), 139213854, pfkpa (139220901).
